Citrate cycle (TCA cycle) in Lactiplantibacillus plantarum ZJ316
Subsystem of 1284663.3 (emmamglass/PATHGENN), a genome-scale metabolic model of Lactiplantibacillus plantarum ZJ316. It holds 3 reactions and 10 genes.
The model file names no subsystems; reactions are grouped by the subsystem or pathway that their identifiers have in BiGG, VMH, KEGG or MetaCyc, so a group may be only a fragment of its pathway.
Gene identifiers with a prefix, such as lpt:zj316_2137, appear to be sequence matches in KEGG and can belong to other species.

1. Pyruvic Carboxylase, EC 6.4.1.1
   ATP + Pyruvate + H2CO3 => Oxaloacetate + ADP + Phosphate + H+  (cytosol)
   Genes: lpt:zj316_2137

2. Complex_II, EC 1.3.5.1
   Succinate + Q <=> QH2 + Fumarate  (cytosol)
   Genes: fpra:CG447_11730 or lpd:AYR62_15150 or lpx:ASU28_14005 or lpl:lp_3491 or lpt:zj316_1149 or lpt:zj316_2982 or crn:CAR_c23730 or lpt:zj316_0430

3. Fumarate Hydratase, EC 4.2.1.2
   L-Malate <=> H2O + Fumarate  (cytosol)
   Genes: lpt:zj316_1148